Glycine and Serine Metabolism in an organism or community that the file does not name
Subsystem of E. coli iJR904 (bioasp/meneco-pp), a genome-scale metabolic model of an organism or community that the file does not name. It holds 4 reactions.
The model file names no subsystems; reactions are grouped by the subsystem or pathway that their identifiers have in BiGG, VMH, KEGG or MetaCyc, so a group may be only a fragment of its pathway.

- 3-Phospho-D-glycerate + Nicotinamide adenine dinucleotide → H+ + 3-Phosphohydroxypyruvate + Nicotinamide adenine dinucleotide - reduced in the cytosol. Phosphoglycerate dehydrogenase (EC 1.1.1.95), no gene assigned.
- ser-D → Pyruvate + Ammonium in the cytosol. D-serine deaminase (EC 4.3.1.18), no gene assigned.
- ser-L → Pyruvate + Ammonium in the cytosol. L-serine deaminase (EC 4.3.1.15, 4.3.1.17, 4.3.1.19), no gene assigned.
- Nicotinamide adenine dinucleotide + thr-L → L-2-Amino-3-oxobutanoate + H+ + Nicotinamide adenine dinucleotide - reduced in the cytosol. L-threonine dehydrogenase (EC 1.1.1.103), no gene assigned.